Pathway: Metabolic pathways - Natrinema pellirubrum (part 6 of 6)
KEGG pathway npe01100
Organism: Natrinema pellirubrum (Prokaryotes > Archaea > Methanobacteriota > Natrinema)
Projected from a reference pathway through KEGG orthologs, so not all of it need apply to this organism.

[Further reactions]
- alpha,alpha'-Trehalose 6-phosphate <=> alpha,alpha-Trehalose. alpha,alpha'-Trehalose 6-phosphate + H2O <=> alpha,alpha-Trehalose + Orthophosphate (R02778, EC 3.1.3.12). Catalysed by trehalose 6-phosphate phosphatase: Natpe_1256.
- D-Glucuronolactone <=> D-Glucarate. D-Glucuronolactone + NAD+ + 2 H2O <=> D-Glucarate + NADH + H+ (R02957, EC 1.2.1.3). Catalysed by aldehyde dehydrogenase (NAD+): Natpe_1565, Natpe_1760, Natpe_2488, Natpe_2879, Natpe_3585, Natpe_3590, Natpe_3620.
- 5-Dehydro-4-deoxy-D-glucarate <=> 2-Hydroxy-3-oxopropanoate. 5-Dehydro-4-deoxy-D-glucarate <=> Pyruvate + 2-Hydroxy-3-oxopropanoate (R02754, EC 4.1.2.20). Catalysed by 2-dehydro-3-deoxyglucarate aldolase: Natpe_2398.
- L-Arabinose <=> L-Arabinono-1,4-lactone. L-Arabinose + NAD+ <=> L-Arabinono-1,4-lactone + NADH + H+ (R01757, EC 1.1.1.376). Catalysed by L-arabinose 1-dehydrogenase [NAD(P)+]: Natpe_1381.
- L-Arabinose <=> L-Arabinono-1,4-lactone. L-Arabinose + NADP+ <=> L-Arabinono-1,4-lactone + NADPH + H+ (R10787, EC 1.1.1.376). Catalysed by L-arabinose 1-dehydrogenase [NAD(P)+]: Natpe_1381.
- Adenosyl cobyrinate hexaamide <=> Adenosyl cobinamide. Adenosyl cobyrinate hexaamide + (R)-1-Aminopropan-2-ol <=> Adenosyl cobinamide + H2O (R05226, EC 3.5.1.90). Catalysed by adenosylcobinamide hydrolase: Natpe_1092.
- Indole-3-acetaldehyde <=> Indole-3-acetate. Indole-3-acetaldehyde + NAD+ + H2O <=> Indole-3-acetate + NADH + H+ (R02678, EC 1.2.1.3). Catalysed by aldehyde dehydrogenase (NAD+): Natpe_1565, Natpe_1760, Natpe_2488, Natpe_2879, Natpe_3585, Natpe_3590, Natpe_3620.
- (Indol-3-yl)acetamide <=> Indole-3-acetate. (Indol-3-yl)acetamide + H2O <=> Indole-3-acetate + Ammonia (R03096, EC 3.5.1.4). Catalysed by amidase: Natpe_2147, Natpe_3549.
- 3-Hydroxyanthranilate <=> Cinnavalininate. 2 3-Hydroxyanthranilate + 4 Oxygen <=> Cinnavalininate + 2 Superoxide + 2 Hydrogen peroxide + 2 H+ (R02670, EC 1.11.1.21). Catalysed by catalase-peroxidase: Natpe_2631.
- Nicotinate D-ribonucleotide <=> Nicotinate. Nicotinate D-ribonucleotide + Diphosphate + ADP + Orthophosphate <=> Nicotinate + 5-Phospho-alpha-D-ribose 1-diphosphate + ATP + H2O + H+ (R01724, EC 6.3.4.21). Catalysed by nicotinate phosphoribosyltransferase: Natpe_3443.
- Nicotinate D-ribonucleotide <=> Nicotinate D-ribonucleoside. Nicotinate D-ribonucleotide + H2O <=> Nicotinate D-ribonucleoside + Orthophosphate (R03346, EC 3.1.3.5). Catalysed by 5'/3'-nucleotidase: Natpe_2954, Natpe_3020.
- NAD+ <=> NADP+. ATP + NAD+ <=> ADP + NADP+ (R00104, EC 2.7.1.23). Catalysed by NAD+ kinase: Natpe_2787, Natpe_3507.
- NAD+ <=> Nicotinamide. NAD+ + Histone N6-acetyl-L-lysine + H2O <=> Nicotinamide + Histone-L-lysine + O-Acetyl-ADP-ribose + H+ (R10633, EC 2.3.1.286). Catalysed by NAD-dependent protein deacetylase/lipoamidase: Natpe_0948.
- NAD+ <=> Nicotinamide. NAD+ + Protein N6-acetyl-L-lysine + H2O <=> Nicotinamide + Protein lysine + O-Acetyl-ADP-ribose + H+ (R10634, EC 2.3.1.286). Catalysed by NAD-dependent protein deacetylase/lipoamidase: Natpe_0948.
- dGDP <=> dGTP. dGTP + Pyruvate <=> dGDP + Phosphoenolpyruvate (R01858, EC 2.7.1.40). Catalysed by pyruvate kinase: Natpe_3319.
- dCDP <=> dCMP. ATP + dCMP <=> ADP + dCDP (R01665, EC 2.7.4.25). Catalysed by CMP/dCMP kinase: Natpe_0905, Natpe_2201.
- L-Alanine <=> Pyruvate. L-Alanine + NAD+ + H2O <=> Pyruvate + Ammonia + NADH + H+ (R00396, EC 1.4.1.1). Catalysed by alanine dehydrogenase: Natpe_0182, Natpe_1837.
- 2,3-Dihydroxytoluene <=> 2-Hydroxy-6-keto-2,4-heptadienoate. 2,3-Dihydroxytoluene + Oxygen <=> 2-Hydroxy-6-keto-2,4-heptadienoate (R04089, EC 1.13.11.2). Catalysed by catechol 2,3-dioxygenase: Natpe_3159.
- Formate <=> CO2. Formate + Coenzyme F420 <=> CO2 + Reduced coenzyme F420 (R10797, EC 1.17.98.3). Catalysed by formate dehydrogenase (coenzyme F420) alpha subunit: Natpe_2904.
- 4-Guanidinobutanamide <=> 4-Guanidinobutanoate. 4-Guanidinobutanamide + H2O <=> 4-Guanidinobutanoate + Ammonia (R03180, EC 3.5.1.4). Catalysed by amidase: Natpe_2147, Natpe_3549.
- Indole <=> L-Tryptophan. L-Tryptophan + H2O <=> Indole + Pyruvate + Ammonia (R00673, EC 4.1.99.1). Catalysed by tryptophanase: Natpe_0008.
- Indole <=> L-Tryptophan. L-Serine + Indole <=> L-Tryptophan + H2O (R00674, EC 4.2.1.20). Catalysed by tryptophan synthase alpha chain: Natpe_3296; tryptophan synthase beta chain: Natpe_0486, Natpe_3295.
- D-Glucono-1,5-lactone <=> D-Glucose. D-Glucose + Quinone <=> D-Glucono-1,5-lactone + Hydroquinone (R00305, EC 1.1.5.9). Catalysed by glucose dehydrogenase: Natpe_0744.
- O-Phospho-L-serine <=> L-Cysteine. O-Phospho-L-serine + Hydrogen sulfide <=> L-Cysteine + Orthophosphate (R07274, EC 2.5.1.47). Catalysed by cysteine synthase: Natpe_2484, Natpe_3364.
- Thymidine <=> dTMP. dTMP + H2O <=> Thymidine + Orthophosphate (R01569, EC 3.1.3.5, 3.1.3.-). Catalysed by 5'/3'-nucleotidase: Natpe_2954, Natpe_3020; pyrimidine 5'-nucleotidase: Natpe_3303.
- 7,8-Diaminononanoate <=> 8-Amino-7-(carboxyamino)nonanoate. 7,8-Diaminononanoate + CO2 <=> 8-Amino-7-(carboxyamino)nonanoate (R12933, EC 6.3.3.3). Catalysed by dethiobiotin synthetase: Natpe_1553.
- 3-Oxopimeloyl-CoA <=> Glutaryl-CoA. 3-Oxopimeloyl-CoA + CoA <=> Glutaryl-CoA + Acetyl-CoA (R05586, EC 2.3.1.16). Catalysed by acetyl-CoA acyltransferase: Natpe_2940, Natpe_3524, Natpe_3551, Natpe_3593.
- Biotin <=> Biotinyl-5'-AMP. ATP + Biotin <=> Diphosphate + Biotinyl-5'-AMP (R01074, EC 6.3.4.15). Catalysed by BirA family transcriptional regulator, biotin operon repressor / biotin---[acetyl-CoA-carboxylase] ligase: Natpe_0955.
- Biotinyl-5'-AMP <=> Holo-[carboxylase]. Biotinyl-5'-AMP + Apo-[carboxylase] <=> AMP + Holo-[carboxylase] (R05145, EC 6.3.4.15). Catalysed by BirA family transcriptional regulator, biotin operon repressor / biotin---[acetyl-CoA-carboxylase] ligase: Natpe_0955.
- HCO3- <=> CO2. HCO3- + H+ <=> CO2 + H2O (R10092, EC 4.2.1.1). Catalysed by carbonic anhydrase: Natpe_3650.
- S-Adenosyl-L-homocysteine <=> S-Inosyl-L-homocysteine. S-Adenosyl-L-homocysteine + H2O <=> S-Inosyl-L-homocysteine + Ammonia (R00193, EC 3.5.4.28). Catalysed by 5-methylthioadenosine/S-adenosylhomocysteine deaminase: Natpe_0125.
- 4a-Hydroxytetrahydrobiopterin <=> Dihydrobiopterin. 4a-Hydroxytetrahydrobiopterin <=> Dihydrobiopterin + H2O (R04734, EC 4.2.1.96). Catalysed by 4a-hydroxytetrahydrobiopterin dehydratase: Natpe_0563.
- Tetrahydrobiopterin <=> 7,8-Dihydrobiopterin. Tetrahydrobiopterin + NADP+ <=> 7,8-Dihydrobiopterin + NADPH + H+ (R11765, EC 1.5.1.3). Catalysed by dihydrofolate reductase: Natpe_2495.
- L-2,4-Diaminobutanoate <=> 1,3-Diaminopropane. L-2,4-Diaminobutanoate <=> 1,3-Diaminopropane + CO2 (R07650, EC 4.1.1.86). Catalysed by L-2,4-diaminobutyrate decarboxylase: Natpe_3763.
- Reduced FMN <=> Dimethylbenzimidazole. Reduced FMN + Oxygen <=> Dimethylbenzimidazole + D-Erythrose 4-phosphate + H2O (R09083, EC 1.13.11.79). Catalysed by 5,6-dimethylbenzimidazole synthase: Natpe_1631.
- Molybdoenzyme molybdenum cofactor <=> Guanylyl molybdenum cofactor. Molybdoenzyme molybdenum cofactor + GTP <=> Guanylyl molybdenum cofactor + Diphosphate (R11581, EC 2.7.7.77). Catalysed by molybdenum cofactor guanylyltransferase: Natpe_2902.
- Propanoate <=> Propanoyl-CoA. ATP + Propanoate + CoA <=> ADP + Orthophosphate + Propanoyl-CoA (R00920, EC 6.2.1.13). Catalysed by acetate---CoA ligase (ADP-forming): Natpe_2442.
- Propanoate <=> Propanoyl-CoA. ATP + Propanoate + CoA <=> AMP + Diphosphate + Propanoyl-CoA (R00925, EC 6.2.1.1). Catalysed by acetyl-CoA synthetase: Natpe_0314, Natpe_1799, Natpe_1903, Natpe_2678, Natpe_2680, Natpe_2921, Natpe_3072.
- Propanoate <=> Propanoyl-CoA. Acetyl-CoA + Propanoate <=> Acetate + Propanoyl-CoA (R00928, EC 2.8.3.1). Catalysed by propionate CoA-transferase: Natpe_1897.
- myo-Inositol 4-phosphate <=> myo-Inositol. myo-Inositol 4-phosphate + H2O <=> myo-Inositol + Orthophosphate (R01186, EC 3.1.3.25). Catalysed by myo-inositol-1(or 4)-monophosphatase: Natpe_2151.
- 4-Aminobutyraldehyde <=> 4-Aminobutanoate. 4-Aminobutyraldehyde + NADP+ + H2O <=> 4-Aminobutanoate + NADPH + H+ (R01986, EC 1.2.1.3). Catalysed by aldehyde dehydrogenase (NAD+): Natpe_1565, Natpe_1760, Natpe_2488, Natpe_2879, Natpe_3585, Natpe_3590, Natpe_3620.
- 4-Aminobutyraldehyde <=> 4-Aminobutanoate. 4-Aminobutyraldehyde + NAD+ + H2O <=> 4-Aminobutanoate + NADH + H+ (R02549, EC 1.2.1.3). Catalysed by aldehyde dehydrogenase (NAD+): Natpe_1565, Natpe_1760, Natpe_2488, Natpe_2879, Natpe_3585, Natpe_3590, Natpe_3620.
- 3,4-Dihydroxymandelaldehyde <=> 3,4-Dihydroxyphenylethyleneglycol. 3,4-Dihydroxyphenylethyleneglycol + NAD+ <=> 3,4-Dihydroxymandelaldehyde + NADH + H+ (R04880, EC 1.1.1.1). Catalysed by alcohol dehydrogenase: Natpe_1608, Natpe_3779.
- Creatinine <=> Creatine. Creatinine + H2O <=> Creatine (R01884, EC 3.5.2.10). Catalysed by creatinine amidohydrolase: Natpe_2617, Natpe_3413, Natpe_3769, Natpe_4252.
- N-Methylhydantoin <=> N-Carbamoylsarcosine. ATP + N-Methylhydantoin + 2 H2O <=> ADP + Orthophosphate + N-Carbamoylsarcosine (R03187, EC 3.5.2.14). Catalysed by N-methylhydantoinase A: Natpe_0255; N-methylhydantoinase B: Natpe_0254.
- sn-Glycerol 3-phosphate <=> Glycerol. ATP + Glycerol <=> ADP + sn-Glycerol 3-phosphate (R00847, EC 2.7.1.30). Catalysed by glycerol kinase: Natpe_1013.
- sn-Glycerol 3-phosphate <=> Glycerone phosphate. sn-Glycerol 3-phosphate + FAD <=> Glycerone phosphate + FADH2 (R00848, EC 1.1.5.3). Catalysed by glycerol-3-phosphate dehydrogenase: Natpe_1012, Natpe_1241; glycerol-3-phosphate dehydrogenase subunit B: Natpe_1011; glycerol-3-phosphate dehydrogenase subunit C: Natpe_1010.
- 1,2-Diacyl-3-alpha-D-glucosyl-sn-glycerol <=> alpha-Kojibiosyldiacylglycerol. UDP-glucose + 1,2-Diacyl-3-alpha-D-glucosyl-sn-glycerol <=> UDP + alpha-Kojibiosyldiacylglycerol (R05164, EC 2.4.1.208). Catalysed by 1,2-diacylglycerol-3-alpha-glucose alpha-1,2-glucosyltransferase: Natpe_2174.
- 4-Deoxy-L-threo-hex-4-enopyranuronate <=> 5-Dehydro-4-deoxy-D-glucuronate (R13196, EC 4.2.99.25). Catalysed by unsaturated pyranuronate lyase: Natpe_0567, Natpe_3465.
- Cardiolipin <=> Phosphatidylglycerol. 2 Phosphatidylglycerol <=> Cardiolipin + Glycerol (R07390, EC 2.7.8.-). Catalysed by cardiolipin synthase A/B: Natpe_2770.
- D-Glucose 6-phosphate <=> D-Glucose. ATP + D-Glucose <=> ADP + D-Glucose 6-phosphate (R00299, EC 2.7.1.2). Catalysed by glucokinase: Natpe_0658.
- D-Glucose 6-phosphate <=> D-Fructose 6-phosphate (R00771, EC 5.3.1.9). Catalysed by glucose-6-phosphate isomerase: Natpe_3333.
- L-Asparagine <=> L-Aspartate. L-Asparagine + H2O <=> L-Aspartate + Ammonia (R00485, EC 3.5.1.1). Catalysed by L-asparaginase: Natpe_3529.
- L-Asparagine <=> L-Aspartate. ATP + L-Aspartate + L-Glutamine + H2O <=> AMP + Diphosphate + L-Asparagine + L-Glutamate (R00578, EC 6.3.5.4). Catalysed by asparagine synthase (glutamine-hydrolysing): Natpe_2388.
- ITP <=> IDP. ITP + H2O <=> IDP + Orthophosphate (R00719, EC 3.6.1.73). Catalysed by inosine/xanthosine triphosphatase: Natpe_3312.
- ITP <=> IMP. ITP + H2O <=> IMP + Diphosphate (R00720, EC 3.6.1.66). Catalysed by XTP/dITP diphosphohydrolase: Natpe_0680.
- ITP <=> IDP. ATP + IDP <=> ADP + ITP (R00722, EC 2.7.4.6). Catalysed by nucleoside-diphosphate kinase: Natpe_1711.
- Ethanol <=> Acetaldehyde. Ethanol + NAD+ <=> Acetaldehyde + NADH + H+ (R00754, EC 1.1.1.1). Catalysed by alcohol dehydrogenase: Natpe_1608, Natpe_3779.
- ADP-ribose <=> D-Ribose 5-phosphate. ADP-ribose + H2O <=> AMP + D-Ribose 5-phosphate (R01054, EC 3.6.1.13, 3.6.1.-). Catalysed by ADP-ribose diphosphatase: Natpe_0242, Natpe_3179.
- O-Acetyl-L-homoserine <=> L-Homocysteine. O-Acetyl-L-homoserine + Hydrogen sulfide <=> L-Homocysteine + Acetate (R01287, EC 2.5.1.49). Catalysed by O-acetylhomoserine (thiol)-lyase: Natpe_0096, Natpe_3116.
- D-Xylose <=> D-Xylono-1,4-lactone. D-Xylose + NADP+ <=> D-Xylono-1,4-lactone + NADPH + H+ (R12643, EC 1.1.1.424). Catalysed by D-xylose 1-dehydrogenase (NADP+, D-xylono-1,4-lactone-forming): Natpe_3458.
- Cob(I)alamin <=> Cobamide coenzyme. ATP + Cob(I)alamin <=> Triphosphate + Cobamide coenzyme (R01492, EC 2.5.1.17). Catalysed by cob(I)alamin adenosyltransferase: Natpe_1587; cob(I)alamin adenosyltransferase: Natpe_1243.
- Deoxycytidine <=> dCMP. dCMP + H2O <=> Deoxycytidine + Orthophosphate (R01664, EC 3.1.3.5, 3.1.3.-). Catalysed by 5'/3'-nucleotidase: Natpe_2954, Natpe_3020; pyrimidine 5'-nucleotidase: Natpe_3303.
- Pyridoxal <=> Pyridoxine. Pyridoxine + NADP+ <=> Pyridoxal + NADPH + H+ (R01708, EC 1.1.1.65). Catalysed by pyridoxine 4-dehydrogenase: Natpe_3401.
- (R)-S-Lactoylglutathione <=> (R)-Lactate. (R)-S-Lactoylglutathione + H2O <=> Glutathione + (R)-Lactate (R01736, EC 3.1.2.6). Catalysed by hydroxyacylglutathione hydrolase: Natpe_1033, Natpe_1719.
- O-Acetyl-L-homoserine <=> L-Homoserine. Acetyl-CoA + L-Homoserine <=> CoA + O-Acetyl-L-homoserine (R01776, EC 2.3.1.31). Catalysed by homoserine O-acetyltransferase/O-succinyltransferase: Natpe_0095.
- O-Acetyl-L-homoserine <=> L-Homocysteine. O-Acetyl-L-homoserine + Thiosulfate + Thioredoxin + H+ <=> L-Homocysteine + Sulfite + Thioredoxin disulfide + Acetate (R02026). Catalysed by O-acetylhomoserine (thiol)-lyase: Natpe_0096, Natpe_3116.
- Imidazole-4-acetaldehyde <=> Imidazole-4-acetate. Imidazole-4-acetaldehyde + NAD+ + H2O <=> Imidazole-4-acetate + NADH + H+ (R04065, EC 1.2.1.3). Catalysed by aldehyde dehydrogenase (NAD+): Natpe_1565, Natpe_1760, Natpe_2488, Natpe_2879, Natpe_3585, Natpe_3590, Natpe_3620.
- Nicotinamide-beta-riboside <=> Nicotinamide D-ribonucleotide. Nicotinamide D-ribonucleotide + H2O <=> Nicotinamide-beta-riboside + Orthophosphate (R02323, EC 3.1.3.5). Catalysed by 5'/3'-nucleotidase: Natpe_2954, Natpe_3020.
- Nicotinamide D-ribonucleotide <=> NAD+. ATP + Nicotinamide D-ribonucleotide <=> Diphosphate + NAD+ (R00137, EC 2.7.7.1). Catalysed by nicotinamide-nucleotide adenylyltransferase: Natpe_3203.
- Nicotinamide D-ribonucleotide <=> Nicotinate D-ribonucleotide. Nicotinamide D-ribonucleotide + H2O <=> Nicotinate D-ribonucleotide + Ammonia (R02322, EC 3.5.1.42). Catalysed by nicotinamide-nucleotide amidase: Natpe_1398.
- Deoxycytidine <=> Deoxyuridine. Deoxycytidine + H2O <=> Deoxyuridine + Ammonia (R02485, EC 3.5.4.5). Catalysed by cytidine deaminase: Natpe_1219.
- Deoxyuridine <=> dUMP. dUMP + H2O <=> Deoxyuridine + Orthophosphate (R02102, EC 3.1.3.5, 3.1.3.-). Catalysed by 5'/3'-nucleotidase: Natpe_2954, Natpe_3020; pyrimidine 5'-nucleotidase: Natpe_3303.
- Deoxyuridine <=> Uracil. Deoxyuridine + Orthophosphate <=> Uracil + 2-Deoxy-D-ribose 1-phosphate (R02484, EC 2.4.2.3). Catalysed by uridine phosphorylase: Natpe_1221.
- (R)-S-Lactoylglutathione <=> Methylglyoxal. (R)-S-Lactoylglutathione <=> Glutathione + Methylglyoxal (R02530, EC 4.4.1.5). Catalysed by lactoylglutathione lyase: Natpe_0730, Natpe_1367.
- beta-D-Fructose 6-phosphate <=> alpha-D-Glucose 6-phosphate. alpha-D-Glucose 6-phosphate <=> beta-D-Fructose 6-phosphate (R02740, EC 5.3.1.9). Catalysed by glucose-6-phosphate isomerase: Natpe_3333.
- 2-Deoxy-D-ribose 1-phosphate <=> 2-Deoxy-D-ribose 5-phosphate (R02749, EC 5.4.2.7). Catalysed by phosphopentomutase: Natpe_1218.
- 2-Deoxy-D-ribose 5-phosphate <=> D-Glyceraldehyde 3-phosphate. 2-Deoxy-D-ribose 5-phosphate <=> D-Glyceraldehyde 3-phosphate + Acetaldehyde (R01066, EC 4.1.2.4). Catalysed by deoxyribose-phosphate aldolase: Natpe_3332.
- 3-Oxoacyl-[acyl-carrier protein] <=> (3R)-3-Hydroxyacyl-[acyl-carrier protein]. (3R)-3-Hydroxyacyl-[acyl-carrier protein] + NADP+ <=> 3-Oxoacyl-[acyl-carrier protein] + NADPH + H+ (R02767, EC 1.1.1.100). Catalysed by 3-oxoacyl-[acyl-carrier protein] reductase: Natpe_0396, Natpe_0654, Natpe_1212, Natpe_2140, Natpe_2704.
- XTP <=> Xanthosine 5'-phosphate. XTP + H2O <=> Xanthosine 5'-phosphate + Diphosphate (R02720, EC 3.6.1.66). Catalysed by XTP/dITP diphosphohydrolase: Natpe_0680.
- Reduced coenzyme F420 <=> Coenzyme F420. Coenzyme F420 + Hydrogen <=> Reduced coenzyme F420 (R03025, EC 1.12.98.1). Catalysed by coenzyme F420 hydrogenase subunit beta: Natpe_0727, Natpe_3732.
- 4-Trimethylammoniobutanal <=> 4-Trimethylammoniobutanoate. 4-Trimethylammoniobutanal + NAD+ + H2O <=> 4-Trimethylammoniobutanoate + NADH + H+ (R03283, EC 1.2.1.3). Catalysed by aldehyde dehydrogenase (NAD+): Natpe_1565, Natpe_1760, Natpe_2488, Natpe_2879, Natpe_3585, Natpe_3590, Natpe_3620.
- 2-Carboxy-2,5-dihydro-5-oxofuran-2-acetate <=> 2-Oxo-2,3-dihydrofuran-5-acetate. 2-Carboxy-2,5-dihydro-5-oxofuran-2-acetate <=> 2-Oxo-2,3-dihydrofuran-5-acetate + CO2 (R03470, EC 4.1.1.44). Catalysed by 4-carboxymuconolactone decarboxylase: Natpe_2029.
- 3'-AMP <=> Adenosine. 3'-AMP + H2O <=> Adenosine + Orthophosphate (R01562, EC 3.1.3.6). Catalysed by 5'/3'-nucleotidase: Natpe_2954, Natpe_3020.
- 3'-UMP <=> Uridine. 3'-UMP + H2O <=> Uridine + Orthophosphate (R01877, EC 3.1.3.6). Catalysed by 5'/3'-nucleotidase: Natpe_2954, Natpe_3020.
- Carbamate <=> Carbamoyl phosphate. ATP + Carbamate <=> ADP + Carbamoyl phosphate (R01395, EC 6.3.5.5). Catalysed by carbamoyl-phosphate synthase large subunit: Natpe_0612; carbamoyl-phosphate synthase small subunit: Natpe_3360.
- L-Selenocysteine <=> L-Alanine + Hydrogen selenide. L-Selenocysteine + Reduced acceptor <=> Hydrogen selenide + L-Alanine + Acceptor (R03599, EC 4.4.1.16). Catalysed by cysteine desulfurase / selenocysteine lyase: Natpe_0639, Natpe_3755.
- Glutaminyl-tRNA <=> L-Glutamyl-tRNA(Gln). Glutaminyl-tRNA + L-Glutamate + Orthophosphate + ADP <=> L-Glutamyl-tRNA(Gln) + L-Glutamine + ATP + H2O (R03905, EC 6.3.5.7). Catalysed by aspartyl-tRNA(Asn)/glutamyl-tRNA(Gln) amidotransferase subunit A: Natpe_2361; aspartyl-tRNA(Asn)/glutamyl-tRNA(Gln) amidotransferase subunit B: Natpe_3069; aspartyl-tRNA(Asn)/glutamyl-tRNA(Gln) amidotransferase subunit C: Natpe_2362; glutamyl-tRNA(Gln) amidotransferase subunit E: Natpe_2294; glutamyl-tRNA(Gln) amidotransferase subunit D: Natpe_3325.
- 3'-CMP <=> Cytidine. 3'-CMP + H2O <=> Cytidine + Orthophosphate (R02370, EC 3.1.3.6). Catalysed by 5'/3'-nucleotidase: Natpe_2954, Natpe_3020.
- 2-Methylbut-2-enoyl-CoA <=> (S)-2-Methylbutanoyl-CoA. (S)-2-Methylbutanoyl-CoA + Acceptor <=> 2-Methylbut-2-enoyl-CoA + Reduced acceptor (R03172, EC 1.3.8.7). Catalysed by acyl-CoA dehydrogenase: Natpe_1338, Natpe_2647, Natpe_2922, Natpe_3548, Natpe_3552, Natpe_3571.
- 5-Hydroxyindoleacetaldehyde <=> 5-Hydroxyindoleacetate. 5-Hydroxyindoleacetaldehyde + NAD+ + H2O <=> 5-Hydroxyindoleacetate + H+ + NADH (R04903, EC 1.2.1.3). Catalysed by aldehyde dehydrogenase (NAD+): Natpe_1565, Natpe_1760, Natpe_2488, Natpe_2879, Natpe_3585, Natpe_3590, Natpe_3620.
- Se-Methyl-L-selenocysteine <=> Methaneselenol. Se-Methyl-L-selenocysteine + H2O <=> Pyruvate + Ammonia + Methaneselenol (R09366, EC 4.4.1.1). Catalysed by cystathionine gamma-lyase: Natpe_1414.
- Selenohomocysteine <=> L-Selenomethionine. Selenohomocysteine + 5-Methyltetrahydropteroyltri-L-glutamate <=> L-Selenomethionine + Tetrahydropteroyltri-L-glutamate (R09365, EC 2.1.1.14). Catalysed by 5-methyltetrahydropteroyltriglutamate--homocysteine methyltransferase: Natpe_1422, Natpe_1423.
- L-Selenomethionine <=> Methaneselenol. L-Selenomethionine + H2O <=> Methaneselenol + Ammonia + 2-Oxobutanoate (R04770, EC 4.4.1.1). Catalysed by cystathionine gamma-lyase: Natpe_1414.
- L-Selenomethionine <=> Selenomethionyl-tRNA(Met). ATP + L-Selenomethionine + tRNA(Met) <=> AMP + Diphosphate + Selenomethionyl-tRNA(Met) (R04773, EC 6.1.1.10). Catalysed by methionyl-tRNA synthetase: Natpe_3322.
- Guanosine 3'-phosphate <=> Guanosine. Guanosine 3'-phosphate + H2O <=> Guanosine + Orthophosphate (R02148, EC 3.1.3.6). Catalysed by 5'/3'-nucleotidase: Natpe_2954, Natpe_3020.
- Ethanol <=> Acetaldehyde. Ethanol + 2 Ferricytochrome c <=> 2 Ferrocytochrome c + Acetaldehyde + 2 H+ (R05198, EC 1.1.2.8). Catalysed by alcohol dehydrogenase (cytochrome c): Natpe_1527, Natpe_2907.
- trans-3-Chloroacrylic acid <=> trans-3-Chloroallyl aldehyde. trans-3-Chloroallyl aldehyde + H2O <=> trans-3-Chloroacrylic acid + 2 H+ (R05237, EC 1.2.1.3). Catalysed by aldehyde dehydrogenase (NAD+): Natpe_1565, Natpe_1760, Natpe_2488, Natpe_2879, Natpe_3585, Natpe_3590, Natpe_3620.
- trans-3-Chloroallyl aldehyde <=> trans-3-Chloro-2-propene-1-ol. trans-3-Chloro-2-propene-1-ol + NAD+ <=> trans-3-Chloroallyl aldehyde + NADH + H+ (R05233, EC 1.1.1.1). Catalysed by alcohol dehydrogenase: Natpe_1608, Natpe_3779.
- trans-3-Chloro-2-propene-1-ol <=> trans-1,3-Dichloropropene. trans-1,3-Dichloropropene + H2O <=> trans-3-Chloro-2-propene-1-ol + Hydrochloric acid (R05367, EC 3.8.1.5). Catalysed by haloalkane dehalogenase: Natpe_1548.
- cis-3-Chloroacrylic acid <=> cis-3-Chloroallyl aldehyde. cis-3-Chloroallyl aldehyde + H2O <=> cis-3-Chloroacrylic acid + 2 H+ (R05238, EC 1.2.1.3). Catalysed by aldehyde dehydrogenase (NAD+): Natpe_1565, Natpe_1760, Natpe_2488, Natpe_2879, Natpe_3585, Natpe_3590, Natpe_3620.
- cis-3-Chloroallyl aldehyde <=> cis-3-Chloro-2-propene-1-ol. cis-3-Chloro-2-propene-1-ol + NAD+ <=> cis-3-Chloroallyl aldehyde + NADH + H+ (R05234, EC 1.1.1.1). Catalysed by alcohol dehydrogenase: Natpe_1608, Natpe_3779.
- cis-3-Chloro-2-propene-1-ol <=> cis-1,3-Dichloropropene. cis-1,3-Dichloropropene + H2O <=> cis-3-Chloro-2-propene-1-ol + Hydrochloric acid (R05368, EC 3.8.1.5). Catalysed by haloalkane dehalogenase: Natpe_1548.
- Chloroacetic acid <=> Chloroacetaldehyde. Chloroacetaldehyde + NAD+ + H2O <=> Chloroacetic acid + NADH + H+ (R05286, EC 1.2.1.3). Catalysed by aldehyde dehydrogenase (NAD+): Natpe_1565, Natpe_1760, Natpe_2488, Natpe_2879, Natpe_3585, Natpe_3590, Natpe_3620.
- Chloroacetaldehyde <=> 2-Chloroethanol. 2-Chloroethanol + 2 Ferricytochrome c <=> Chloroacetaldehyde + 2 Ferrocytochrome c + 2 H+ (R05285, EC 1.1.2.8). Catalysed by alcohol dehydrogenase (cytochrome c): Natpe_1527, Natpe_2907.
- 2-Chloroethanol <=> 1,2-Dichloroethane. 1,2-Dichloroethane + H2O <=> 2-Chloroethanol + Hydrochloric acid (R05284, EC 3.8.1.5). Catalysed by haloalkane dehalogenase: Natpe_1548.
- Chloroacetic acid <=> Glycolate. Chloroacetic acid + H2O <=> Glycolate + Hydrochloric acid (R05287, EC 3.8.1.2). Catalysed by 2-haloacid dehalogenase: Natpe_0847.
- 4-Chlorocatechol <=> 5-Chloro-2-hydroxymuconic semialdehyde. 4-Chlorocatechol + Oxygen <=> 5-Chloro-2-hydroxymuconic semialdehyde (R05406, EC 1.13.11.2). Catalysed by catechol 2,3-dioxygenase: Natpe_3159.
- Cobalt-precorrin 3 <=> Cobalt-precorrin 4. Cobalt-precorrin 3 + S-Adenosyl-L-methionine <=> Cobalt-precorrin 4 + S-Adenosyl-L-homocysteine (R05809, EC 2.1.1.131). Catalysed by precorrin-3B C17-methyltransferase / cobalt-factor III methyltransferase: Natpe_2698, Natpe_2699.
- L-Allothreonine <=> Glycine. L-Allothreonine <=> Glycine + Acetaldehyde (R06171, EC 4.1.2.48). Catalysed by threonine aldolase: Natpe_3702.
- (R)-Lipoate <=> Lipoyl-AMP. ATP + (R)-Lipoate <=> Diphosphate + Lipoyl-AMP (R07770, EC 6.3.1.20). Catalysed by lipoate---protein ligase: Natpe_0793.
- 1D-chiro-Inositol <=> 1-Keto-D-chiro-inositol. 1D-chiro-Inositol + NAD+ <=> 1-Keto-D-chiro-inositol + NADH + H+ (R09951, EC 1.1.1.369). Catalysed by myo-inositol 2-dehydrogenase / D-chiro-inositol 1-dehydrogenase: Natpe_1309.
- (S)-2-Aminobutanoate <=> 2-Oxobutanoate. (S)-2-Aminobutanoate + 2-Oxoglutarate <=> 2-Oxobutanoate + L-Glutamate (R10991, EC 2.6.1.42). Catalysed by branched-chain amino acid aminotransferase: Natpe_1023, Natpe_3263.
- (R)-Lipoate <=> Enzyme N6-(lipoyl)lysine. ATP + (R)-Lipoate + [Lipoyl-carrier protein]-L-lysine <=> Protein N6-(lipoyl)lysine + AMP + Diphosphate (R11143, EC 6.3.1.20). Catalysed by lipoate---protein ligase: Natpe_0793.
- (R)-Lipoate <=> Lipoylprotein. ATP + (R)-Lipoate + Glycine cleavage system H <=> Lipoylprotein + AMP + Diphosphate (R12433, EC 6.3.1.20). Catalysed by lipoate---protein ligase: Natpe_0793.
- Dihydrolipoate <=> Dihydrolipoyl-AMP. ATP + Dihydrolipoate <=> Dihydrolipoyl-AMP + Diphosphate (R12434). Catalysed by lipoate---protein ligase: Natpe_0793.
- 1,3,4,6-Tetrachloro-1,4-cyclohexadiene + H2O <=> 2,4,5-Trichloro-2,5-cyclohexadiene-1-ol + Hydrochloric acid (R05369, EC 3.8.1.5). Catalysed by haloalkane dehalogenase: Natpe_1548.
- 2,4,5-Trichloro-2,5-cyclohexadiene-1-ol + H2O <=> 2,5-Dichloro-2,5-cyclohexadiene-1,4-diol + Hydrochloric acid (R05370, EC 3.8.1.5). Catalysed by haloalkane dehalogenase: Natpe_1548.

[Other genes on the map]
- Natpe_0379: ATP synthase, H subunit [K02107]
- Natpe_0373: ATP synthase, A subunit [K02117; EC 7.1.2.2, 7.2.2.1]
- Natpe_0372: ATP synthase, B subunit [K02118]
- Natpe_0375: ATP synthase A1, C subunit [K02119]
- Natpe_0363: H(+)-transporting ATP synthase, vacuolar type, subunit D [K02120]
- Natpe_0376: archaeal/vacuolar-type H+-ATPase subunit E [K02121]
- Natpe_0374: archaeal/vacuolar-type H+-ATPase subunit F [K02122]
- Natpe_0378: archaeal/vacuolar-type H+-ATPase subunit I [K02123]
- Natpe_0377: ATP synthase subunit C [K02124]
- Natpe_2252: heme/copper-type cytochrome/quinol oxidase, subunit 1 [K02274; EC 7.1.1.9]
- Natpe_3384: heme/copper-type cytochrome/quinol oxidase, subunit 1 [K02274; EC 7.1.1.9]
- Natpe_0900: cytochrome c oxidase, subunit II [K02275; EC 7.1.1.9]
- Natpe_2253: cytochrome c oxidase, subunit II [K02275; EC 7.1.1.9]
- Natpe_2372: heme/copper-type cytochrome/quinol oxidase, subunit 2 [K02275; EC 7.1.1.9]
- Natpe_3383: heme/copper-type cytochrome/quinol oxidase, subunit 2 [K02275; EC 7.1.1.9]
- Natpe_2248: heme/copper-type cytochrome/quinol oxidase, subunit 3 [K02276; EC 7.1.1.9]
- Natpe_0174: ferredoxin [K02639]
- Natpe_0176: ferredoxin [K02639]
- Natpe_1383: ferredoxin [K02639]
- Natpe_1503: NADH dehydrogenase, FAD-containing subunit [K03885; EC 1.6.5.9]
- Natpe_0282: heme/copper-type cytochrome/quinol oxidase, subunit 1 [K15408; EC 7.1.1.9]
- Natpe_0899: heme/copper-type cytochrome/quinol oxidase, subunit 1 [K15408; EC 7.1.1.9]
- Natpe_2939: thiosulfate dehydrogenase (quinone) large subunit [K16937; EC 1.8.5.2]
- Natpe_4275: thiosulfate dehydrogenase (quinone) large subunit [K16937; EC 1.8.5.2]
- Natpe_1643: theronine dehydrogenase-like Zn-dependent dehydrogenase [K22969; EC 1.1.1.47]

[Modules complete in this genome]
- Valine/isoleucine biosynthesis, pyruvate => valine / 2-oxobutanoate => isoleucine (M00019)
- Cysteine biosynthesis, serine => cysteine (M00021)
- Tryptophan biosynthesis, chorismate => tryptophan (M00023)
- C10-C20 isoprenoid biosynthesis, bacteria (M00364)
- C10-C20 isoprenoid biosynthesis, archaea (M00365)
- Histidine biosynthesis, PRPP => histidine (M00026)
- De novo purine biosynthesis, PRPP + glutamine => IMP (M00048)
- Adenine ribonucleotide biosynthesis, IMP => ADP,ATP (M00049)
- Pyrimidine ribonucleotide biosynthesis, UMP => UDP/UTP,CDP/CTP (M00052)
- Deoxyribonucleotide biosynthesis, ADP/GDP/CDP/UDP => dATP/dGTP/dCTP/dUTP (M00053)
- beta-Oxidation, acyl-CoA synthesis (M00086)
- Succinate dehydrogenase, prokaryotes (M00149)
- Citrate cycle, first carbon oxidation, oxaloacetate => 2-oxoglutarate (M00010)
- Citrate cycle, second carbon oxidation, 2-oxoglutarate => oxaloacetate (M00011)
- Glycolysis, core module involving three-carbon compounds (M00002)
- Gluconeogenesis, oxaloacetate => fructose-6P (M00003)
- PRPP biosynthesis, ribose-5P => PRPP (M00005)
- Citrate cycle (TCA cycle, Krebs cycle) (M00009)
- Proline biosynthesis, glutamate => proline (M00015)
- Threonine biosynthesis, aspartate => homoserine => threonine (M00018)
- F420 biosynthesis, archaea (M00378)
- Propanoyl-CoA metabolism, propanoyl-CoA => succinyl-CoA (M00741)
- Ornithine biosynthesis, mediated by LysW, glutamate => ornithine (M00763)
- Isoleucine biosynthesis, pyruvate => 2-oxobutanoate (M00535)
- Cytochrome c oxidase, prokaryotes (M00155)
- Glycine cleavage system (M00621)
- Assimilatory nitrate reduction, nitrate => ammonia (M00531)
- Isoleucine biosynthesis, threonine => 2-oxobutanoate => isoleucine (M00570)
- V/A-type ATPase, prokaryotes (M00159)
- Leucine biosynthesis, 2-oxoisovalerate => 2-oxoisocaproate (M00432)
- CAM (Crassulacean acid metabolism), dark (M00168)
- Pyruvate oxidation, pyruvate => acetyl-CoA (M00307)
- Phosphatidylcholine (PC) biosynthesis, PE => PC (M00091)
- C5 isoprenoid biosynthesis, mevalonate pathway, archaea (M00849)
- Arginine biosynthesis, ornithine => arginine (M00844)
- Heme biosynthesis, archaea, siroheme => heme (M00847)
- Molybdenum cofactor biosynthesis, GTP => molybdenum cofactor (M00880)
- Pyrimidine deoxyribonucleotide biosynthesis, UDP => dTTP (M00938)
- Coenzyme A biosynthesis, archaea, 2-oxoisovalerate => 4-phosphopantoate => CoA (M00914)
- Pentose bisphosphate pathway (nucleoside degradation), archaea, nucleoside/NMP => 3-PGA/glycerone phosphate (M00968)
- UDP-GlcNAc biosynthesis, prokaryotes, Fru-6P => UDP-GlcNAc (M00909)
- Pyridoxal phosphate biosynthesis, R5P + glyceraldehyde-3P + glutamine => pyridoxal-P (M00916)
- Biotin biosynthesis, BioU pathway, pimeloyl-ACP/CoA => biotin (M00950)
- Thiamine biosynthesis, archaea, AIR (+ NAD+) => TMP/TPP (M00896)
- Thiamine salvage pathway, HMP/HET => TMP (M00899)
- Bacterioruberin biosynthesis, archaea, lycopene => bacterioruberin (M01041)

[Related pathways]
- Glycolysis / Gluconeogenesis; Citrate cycle (TCA cycle); Pentose phosphate pathway; Pentose and glucuronate interconversions; Fructose and mannose metabolism; Galactose metabolism; Ascorbate and aldarate metabolism; Fatty acid biosynthesis; Fatty acid degradation; Steroid biosynthesis; Ubiquinone and other terpenoid-quinone biosynthesis; Oxidative phosphorylation; Arginine biosynthesis; Purine metabolism; Pyrimidine metabolism; Alanine, aspartate and glutamate metabolism; Glycine, serine and threonine metabolism; Monobactam biosynthesis; Cysteine and methionine metabolism; Valine, leucine and isoleucine degradation; Valine, leucine and isoleucine biosynthesis; Lysine biosynthesis; Lysine degradation; Arginine and proline metabolism; Carbapenem biosynthesis; Histidine metabolism; Tyrosine metabolism; Phenylalanine metabolism; Chlorocyclohexane and chlorobenzene degradation; Benzoate degradation; Tryptophan metabolism; Phenylalanine, tyrosine and tryptophan biosynthesis; Novobiocin biosynthesis; beta-Alanine metabolism; Taurine and hypotaurine metabolism; Selenocompound metabolism; Cyanoamino acid metabolism; D-Amino acid metabolism; Glutathione metabolism; Starch and sucrose metabolism; Amino sugar and nucleotide sugar metabolism; Streptomycin biosynthesis; Polyketide sugar unit biosynthesis; Acarbose and validamycin biosynthesis; Biosynthesis of various nucleotide sugars; Exopolysaccharide biosynthesis; Glycerolipid metabolism; Inositol phosphate metabolism; Glycerophospholipid metabolism; alpha-Linolenic acid metabolism; Pyruvate metabolism; Xylene degradation; Chloroalkane and chloroalkene degradation; Naphthalene degradation; Aminobenzoate degradation; Glyoxylate and dicarboxylate metabolism; Propanoate metabolism; Styrene degradation; Butanoate metabolism; C5-Branched dibasic acid metabolism; One carbon pool by folate; Methane metabolism; Carbon fixation by Calvin cycle; Other carbon fixation pathways; Thiamine metabolism; Riboflavin metabolism; Vitamin B6 metabolism; Nicotinate and nicotinamide metabolism; Pantothenate and CoA biosynthesis; Biotin metabolism; Lipoic acid metabolism; Folate biosynthesis; Porphyrin metabolism; Terpenoid backbone biosynthesis; Carotenoid biosynthesis; Pinene, camphor and geraniol degradation; Sesquiterpenoid and triterpenoid biosynthesis; Nitrogen metabolism; Sulfur metabolism; Biosynthesis of various siderophores; Steroid degradation; Biosynthesis of various plant secondary metabolites; Biosynthesis of enediyne antibiotics
